Pathway: Mismatch repair - Brachybacterium sp. NBEC-018
KEGG pathway brha03430
Organism: Brachybacterium sp. NBEC-018 (Prokaryotes > Bacteria > Actinomycetota > Brachybacterium)
Genes are placed on KEGG's reference pathway by orthology. The organism may not use every step.
Only part of this genome's gene assignments is listed here.
Class: Genetic Information Processing > Replication and repair

DNA mismatch repair (MMR) is a highly conserved biological pathway that plays a key role in maintaining genomic stability. MMR corrects DNA mismatches generated during DNA replication, thereby preventing mutations from becoming permanent in dividing cells. MMR also suppresses homologous recombination and was recently shown to play a role in DNA damage signaling. Defects in MMR are associated with genome-wide instability, predisposition to certain types of cancer including HNPCC, resistance to certain chemotherapeutic agents, and abnormalities in meiosis and sterility in mammalian systems. The Escherichia coli MMR pathway has been extensively studied and is well characterized. In E. coli, the mismatch-activated MutS-MutL-ATP complex licenses MutH to incise the nearest unmethylated GATC sequence. UvrD and an exonuclease generate a gap. This gap is filled by pol III and DNA ligase. The GATC sites are then methylated by Dam. Several human MMR proteins have been identified based on their homology to E. coli MMR proteins. These include human homologs of MutS and MutL. Although E. coli MutS and MutL proteins are homodimers, human MutS and MutL homologs are heterodimers. The role of hemimethylated dGATC sites as a signal for strand discrimination is not conserved from E. coli to human. Human MMR is presumed to be nick-directed in vivo, and is thought to discriminate daughter and template strands using a strand-specific nick.

Genes
NLU66_10130: helix-hairpin-helix domain-containing protein [K01972; EC 6.5.1.2]
dnaE (NLU66_14590): DNA polymerase III subunit alpha [K02337; EC 2.7.7.7]
dnaN (NLU66_03030): DNA polymerase III subunit beta [K02338; EC 2.7.7.7]
holA (NLU66_11240): DNA polymerase III subunit delta [K02340; EC 2.7.7.7]
NLU66_06475: DNA polymerase III subunit delta' [K02341; EC 2.7.7.7]
NLU66_12890: DEDD exonuclease domain-containing protein [K02342; EC 2.7.7.7]
NLU66_15875: exonuclease domain-containing protein [K02342; EC 2.7.7.7]
NLU66_03155: single-stranded DNA-binding protein [K03111]
NLU66_09790: single-stranded DNA-binding protein [K03111]
NLU66_16720: single-stranded DNA-binding protein [K03111]
xseA (NLU66_08105): exodeoxyribonuclease VII large subunit [K03601; EC 3.1.11.6]
NLU66_08100: exodeoxyribonuclease VII small subunit [K03602; EC 3.1.11.6]
NLU66_14355: ATP-dependent DNA helicase UvrD2 [K03657; EC 5.6.2.4]
NLU66_14370: ATP-dependent helicase [K03657; EC 5.6.2.4]
NLU66_15695: UvrD-helicase domain-containing protein [K03657; EC 5.6.2.4]
